One subsystem of AGORA 1.03 Paenibacillus daejeonensis DSM 15491, a genome-scale metabolic model of Paenibacillus daejeonensis DSM 15491: 31 reactions and 31 genes.

- chorismate + L-glutamine → 4-amino-4-deoxychorismate + L-glutamate(1-) in the cytosol. 4-amino-4-deoxychorismate synthase (EC 2.6.1.85), encoded by 1122917.3.peg.443 or 1122917.3.peg.444.
- 4-amino-4-deoxychorismate → 4-Aminobenzoate + proton + pyruvate in the cytosol. 4-aminobenzoate synthase (EC 4.1.3.38), encoded by 1122917.3.peg.443 or 1122917.3.peg.444.
- 2-Amino-4-hydroxy-6-hydroxymethyl-7,8-dihydropteridine + 4-Aminobenzoate → Dihydropteroate + Water in the cytosol. dihydropteroate synthase, encoded by g.29647.CDS.599.
- ATP + Dihydropteroate + L-glutamate(1-) → ADP + 7,8-Dihydrofolate + proton + hydrogenphosphate in the cytosol. dihydrofolate synthase (EC 6.3.2.12, 6.3.2.17), encoded by 1122917.3.peg.6154.
- 7,8-Dihydrofolate + Nicotinamide adenine dinucleotide phosphate ⇌ Folate + Nicotinamide adenine dinucleotide phosphate - reduced in the cytosol. dihydrofolate reductase, encoded by g.29647.CDS.462 or g.29647.CDS.779 or g.29647.CDS.633 or g.29647.CDS.4224.
- 7,8-Dihydrofolate + proton + Nicotinamide adenine dinucleotide phosphate - reduced ⇌ Nicotinamide adenine dinucleotide phosphate + 5,6,7,8-Tetrahydrofolate in the cytosol. Dihydrofolate Reductase (EC 1.5.1.3), encoded by 1122917.3.peg.4344 or 1122917.3.peg.478 or 1122917.3.peg.497 or 1122917.3.peg.591.
- ATP + 4 L-glutamate(1-) + 5,6,7,8-Tetrahydrofolate → pentaglutamyl folate (THF) + ADP + 3 Water + proton + hydrogenphosphate in the cytosol. Folylpolyglutamate Synthetase, encoded by 1122917.3.peg.6154.
- ATP + L-glutamate(1-) + 5,6,7,8-Tetrahydrofolate → ADP + proton + hydrogenphosphate + Tetrahydrofolyl-[Glu](2) in the cytosol. TetrahydrofolateL-glutamate gamma-ligase (ADP-forming) (EC 6.3.2.17), encoded by g.29647.CDS.6263 and g.29647.CDS.6263.
- 5-Formiminotetrahydrofolate + L-glutamate(1-) ⇌ N-Formimidoyl-L-glutamate + proton + 5,6,7,8-Tetrahydrofolate in the cytosol. Glutamate formiminotransferase (EC 2.1.2.5) @ Glutamate formyltransferase, encoded by g.29647.CDS.5536.
- Glycine + Nicotinamide adenine dinucleotide + 5,6,7,8-Tetrahydrofolate → carbon dioxide + 5,10-Methylenetetrahydrofolate + Nicotinamide adenine dinucleotide - reduced + Ammonium in the cytosol. Glycine Cleavage System (EC 1.4.4.2, 1.8.1.4, 2.1.2.10), encoded by g.29647.CDS.2705.
- 5-Methyltetrahydrofolate + Nicotinamide adenine dinucleotide phosphate ⇌ 2 proton + 5,10-Methylenetetrahydrofolate + Nicotinamide adenine dinucleotide phosphate - reduced in the cytosol. methylenetetrahydrofolate reductase NADPH2, encoded by g.29647.CDS.5020.
- 5,10-Methylenetetrahydrofolate + Nicotinamide adenine dinucleotide phosphate ⇌ 5,10-Methenyltetrahydrofolate + Nicotinamide adenine dinucleotide phosphate - reduced in the cytosol. Methylenetetrahydrofolate Dehydrogenase (NADP) (EC 1.5.1.5), encoded by (g.29647.CDS.4054 or g.29647.CDS.3792) and (g.29647.CDS.3792 or g.29647.CDS.4054).
- 5-formyltetrahydrofolate(2-) + proton ⇌ Water + 5,10-Methenyltetrahydrofolate in the cytosol. aminomethyltransferase, encoded by g.29647.CDS.2705.
- 5-Formiminotetrahydrofolate + 2 proton ⇌ 5,10-Methenyltetrahydrofolate + Ammonium in the cytosol. Formiminotetrahydrofolate Cyclodeaminase (Ec 4.3.1.4), encoded by g.29647.CDS.3053.
- Water + 5,10-Methenyltetrahydrofolate ⇌ 10-Formyltetrahydrofolate + proton in the cytosol. Methenyltetrahydrofolate Cyclohydrolase (EC 1.5.1.15, 3.5.4.9), encoded by (g.29647.CDS.4054 or g.29647.CDS.3792) and (g.29647.CDS.4054 or g.29647.CDS.3792).
- 10-Formyltetrahydrofolate + ATP + 4 L-glutamate(1-) → 10-formyltetrahydrofolate-[Glu](5) + ADP + 3 Water + proton + hydrogenphosphate in the cytosol. Folylpolyglutamate Synthetase (10Fthf), encoded by g.29647.CDS.6263 and g.29647.CDS.6263.
- 10-Formyltetrahydrofolate + Water → Formate + proton + 5,6,7,8-Tetrahydrofolate in the cytosol. formyltetrahydrofolate deformylase (EC 3.5.1.10), encoded by g.29647.CDS.3898.
- 5-Methyltetrahydrofolate + Nicotinamide adenine dinucleotide ⇌ 2 proton + 5,10-Methylenetetrahydrofolate + Nicotinamide adenine dinucleotide - reduced in the cytosol. 5-Methyltetrahydrofolate:NAD+ Oxidoreductase / Ec:1.5.1.20, encoded by g.29647.CDS.5020.
- 4-Aminobenzoate + 6-hydroxymethyl-dihydropterin pyrophosphate → Dihydropteroate + Diphosphate in the cytosol. dihydropteroate synthase (EC 2.5.1.15), encoded by 1122917.3.peg.446.
- 2-Amino-4-hydroxy-6-hydroxymethyl-7,8-dihydropteridine diphosphate + 4-Aminobenzoate → Dihydropteroate + Diphosphate in the cytosol. dihydropteroate synthase (EC 2.5.1.15), encoded by g.29647.CDS.599.
- 7,8-dihydroneopterin 3-triphosphate(4-) + 3 Water → Dihydroneopterin + 2 proton + 3 hydrogenphosphate in the cytosol. alkaline phosphatase (Dihydroneopterin) (EC 3.1.3.1), encoded by g.29647.CDS.3626 or g.29647.CDS.5791 or g.29647.CDS.3035.
- Dihydroneopterin → 2-Amino-4-hydroxy-6-hydroxymethyl-7,8-dihydropteridine + glycolaldehyde in the cytosol. dihydroneopterin aldolase, encoded by g.29647.CDS.131.
- 2-Amino-4-hydroxy-6-hydroxymethyl-7,8-dihydropteridine + ATP → 2-Amino-4-hydroxy-6-hydroxymethyl-7,8-dihydropteridine diphosphate + AMP + proton in the cytosol. 2-amino-4-hydroxy-6-hydroxymethyldihydropteridine diphosphokinase, encoded by g.29647.CDS.497.
- Dihydroneopterin → 6-hydroxymethyl dihydropterin + glycolaldehyde in the cytosol. dihydroneopterin aldolase, encoded by 1122917.3.peg.447.
- 6-hydroxymethyl dihydropterin + ATP → 6-hydroxymethyl-dihydropterin pyrophosphate + AMP + proton in the cytosol. 6-hydroxymethyl-dihydropterin pyrophosphokinase (EC 2.7.6.3), encoded by 1122917.3.peg.448.
- meso-2,6-Diaminoheptanedioate + Water + Nicotinamide adenine dinucleotide phosphate ⇌ proton + L-2-Amino-6-oxopimelate + Nicotinamide adenine dinucleotide phosphate - reduced + Ammonium in the cytosol. Meso-diaminopimelate D-dehydrogenase, encoded by g.29647.CDS.2943.
- 5-formyltetrahydrofolate(2-) + ATP → ADP + 5,10-Methenyltetrahydrofolate + hydrogenphosphate in the cytosol. 5-Formethyltetrahydrofolate Cyclo-Ligase (EC 6.3.3.2), encoded by g.29647.CDS.2599.
- GTP + Water → Formamidopyrimidine nucleoside triphosphate in the cytosol. GTP 7, 8-8, 9-Dihydrolase (EC 3.5.4.16), encoded by g.29647.CDS.1122.
- Formamidopyrimidine nucleoside triphosphate + Water → 2,5-Diaminopyrimidine nucleoside triphosphate + Formate + proton in the cytosol. Formamidopyrimidine Nucleoside Triphosphate 7, 8-8, 9-Dihydrolase (EC 3.5.4.16), encoded by g.29647.CDS.1122.
- 2,5-Diaminopyrimidine nucleoside triphosphate → 2,5-Diamino-6-(5-triphosphoryl-3,4-trihydroxy-2-oxopentyl)- amino-4-oxopyrimidine in the cytosol. GTP 7, 8-8, 9-Dihydrolase (EC 3.5.4.16), encoded by g.29647.CDS.1122.
- 7,8-dihydroneopterin 3-triphosphate(4-) + Water → 2,5-Diamino-6-(5-triphosphoryl-3,4-trihydroxy-2-oxopentyl)- amino-4-oxopyrimidine in the cytosol. 2-Amino-4-Hydroxy-6- (Erythro-1, 2, 3-Trihydroxypropyl) Dihydropteridine Triphosphate 7, 8-8, 9-Dihydrolase (EC 3.5.4.16), encoded by g.29647.CDS.1122.

Subsystem: Folate metabolism